One subsystem of iBif452 (opencobra/cobratoolbox), a genome-scale metabolic model of an organism or community that the file does not name: 1 reaction.

Boundary reactions, extracellular space, both ways: psicoselysine_C12H25N2O7.

Subsystem: Psicoselysine/Exchange